KBase model GCF_000015865.1: Glycine, serine and threonine metabolism
Organism: Acetivibrio thermocellus ATCC 27405
12 reactions and 14 genes.
The model file names no subsystems; reactions are grouped by the subsystem or pathway that their identifiers have in BiGG, VMH, KEGG or MetaCyc, so a group may be only a fragment of its pathway.

1. ATP:L-aspartate 4-phosphotransferase, EC 2.7.2.4
   ATP + L-Aspartate <-> ADP + 4-Phospho-L-aspartate  (cytosol)
   Genes: CTHE_RS07145 and CTHE_RS04985
   KEGG R00480

2. L-Aspartate-4-semialdehyde:NADP+ oxidoreductase (phosphorylating), EC 1.2.1.11
   NADPH + H+ + 4-Phospho-L-aspartate -> NADP + Phosphate + L-Aspartate4-semialdehyde  (cytosol)
   Genes: CTHE_RS04970
   KEGG R02291

3. L-Homoserine:NAD+ oxidoreductase, EC 1.1.1.3
   NAD + L-Homoserine <-> NADH + H+ + L-Aspartate4-semialdehyde  (cytosol)
   Genes: CTHE_RS01500 and CTHE_RS07150
   KEGG R01773

4. L-Homoserine:NADP+ oxidoreductase, EC 1.1.1.3
   NADP + L-Homoserine <-> NADPH + H+ + L-Aspartate4-semialdehyde  (cytosol)
   Genes: CTHE_RS01500 and CTHE_RS07150
   KEGG R01775

5. ATP:(R)-glycerate 3-phosphotransferase, EC 2.7.1.31
   ATP + Glycerate <-> ADP + H+ + 3-Phosphoglycerate  (cytosol)
   Genes: CTHE_RS08235
   KEGG R01514

6. 3-Phospho-D-glycerate:NAD+ 2-oxidoreductase, EC 1.1.1.95
   NAD + 3-Phosphoglycerate <-> NADH + H+ + 3-Phosphonooxypyruvate  (cytosol)
   Genes: CTHE_RS01435 and CTHE_RS15825
   KEGG R01513

7. 3-Phosphoserine:2-oxoglutarate aminotransferase, EC 2.6.1.52
   2-Oxoglutarate + phosphoserine <-> L-Glutamate + 3-Phosphonooxypyruvate  (cytosol)
   Genes: CTHE_RS01530
   KEGG R04173

8. 5,10-Methylenetetrahydrofolate:glycine hydroxymethyltransferase, EC 2.1.2.1
   H2O + Glycine + 5-10-Methylenetetrahydrofolate <-> L-Serine + Tetrahydrofolate  (cytosol)
   Genes: glyA [CTHE_RS05490]
   KEGG R00945

9. L-serine hydro-lyase [adding 1-C-(indol-3-yl)glycerol 3-phosphate; L-tryptophan and glyceraldehyde-3-phosphate-forming], EC 4.2.1.20
   L-Serine + Indoleglycerol phosphate -> H2O + L-Tryptophan + Glyceraldehyde3-phosphate  (cytosol)
   Genes: trpB [CTHE_RS07335] and trpA [CTHE_RS07330]
   KEGG R02722

10. O-phospho-L-homoserine phosphate-lyase (adding water;L-threonine-forming), EC 4.2.3.1, 4.2.99.2
   H2O + O-Phospho-L-homoserine -> Phosphate + L-Threonine  (cytosol)
   Genes: thrC [CTHE_RS07175]
   KEGG R01466

11. L-cystathionine cysteine-lyase (deaminating; 2-oxobutanoate-forming), EC 4.4.1.1
   H2O + Cystathionine -> NH3 + L-Cysteine + 2-Oxobutyrate  (cytosol)
   Genes: CTHE_RS08070
   KEGG R01001

12. L-threonine acetaldehyde-lyase (glycine-forming), EC 4.1.2.5
   Glycine + Acetaldehyde -> L-Threonine  (cytosol)
   KEGG R00751